One subsystem of A1 (SystemsBioinformatics/pub-data), a genome-scale metabolic model of an organism or community that the file does not name: 5 reactions and 6 genes.

1. Phenylpropanoate Dioxygenase, EC 1.14.12.19
   Phenylpropanoate + H+ + NADH + O2 -> Cis-3-(3-carboxyethyl)-3,5-cyclohexadiene-1,2-diol + NAD+  (cytosol)
   Genes: BP0585 and BP0586 and BP2091 and BP2092

2. 3-hydroxycinnamate hydroxylase, EC 1.14.13.127
   H+ + NADH + O2 + 3-hydroxycinnamic acid -> NAD+ + H2O + 2,3-dihydroxicinnamic acid  (cytosol)
   Genes: BP3131

3. Cinnamate dioxygenase, EC 1.14.12.19
   Trans-Cinnamate + NADH + O2 + H+ -> Cis-3-(3-carboxyethenyl)-3,5-cyclohexadiene-1,2-diol + NAD+  (cytosol)
   Genes: BP0585 and BP0586 and BP2091 and BP2092

4. 3-(3-hydroxy-phenyl)propionate hydroxylase, EC 1.14.13.127
   NADH + 3-(3-hydroxy-phenyl)propionate + H+ + O2 -> NAD+ + H2O + 3-(2,3-Dihydroxyphenyl)propanoate  (cytosol)
   Genes: BP3131

5. Acetaldehyde dehydrogenase (acetylating), EC 1.2.1.10
   NAD+ + Acetaldehyde + CoA <-> H+ + NADH + Acetyl-CoA  (cytosol)
   Genes: BP2820

Subsystem: map01220